One subsystem of Model Exported from COBRA Toolbox (emilpaulitz/PCM), a genome-scale metabolic model of Arabidopsis thaliana: 4 reactions and 12 genes.

1. succinate:quinone oxidoreductase, EC 1.3.5.1
   Quinone + Succinate => 2 H+, proton + Fumarate + Hydroquinone  (chloroplast)
   Note: Imported from aragem model, gpr from Uniprot

2. 4-aminobutanoate:2-oxoglutarate aminotransferase, EC 2.6.1.19
   alpha-Ketoglutarate, 2-Oxoglutarate + H+, proton + 4-Aminobutanoate <=> Glutamate + Succinate semialdehyde  (chloroplast)
   Genes: Potri.016G018500 or Potri.006G020900
   Note: Evidence and GPR from Uniprot or BRENDA

3. L-glutamate 1-carboxy-lyase (4-aminobutanoate-forming), EC 4.1.1.15
   Glutamate + H+, proton => CO2, carbon dioxide + 4-Aminobutanoate  (chloroplast)
   Genes: Potri.T059300 or Potri.010G100500 or Potri.T059200 or Potri.008G141100 or Potri.004G075300 or Potri.004G075200 or Potri.012G039000
   Note: Evidence and GPR from Uniprot or BRENDA

4. succinate-semialdehyde:NAD+ oxidoreductase, EC 1.2.1.16, 1.2.1.24
   H2O, water + NAD+ + Succinate semialdehyde => NADH + H+, proton + Succinate  (chloroplast)
   Genes: Potri.016G102000 or Potri.010G174000 or Potri.008G081900
   Note: Evidence and GPR from Uniprot or BRENDA

Subsystem: Butanoate metabolism